One subsystem of AGORA2 Streptococcus agalactiae GB00264, a genome-scale metabolic model of Streptococcus agalactiae GB00264, version 2.01: 18 reactions and 2 genes.

1. Hydrolysis of L-alanyl-L-aspartate, EC 3.4.11.23
   L-alanyl-L-aspartate + H2O <-> L-alanine + L-aspartate  (cytosol)
   Genes: SAG0322_RS114945 or WP_000631568.1

2. Hydrolysis of L-alanyl-L-glutamine, EC 3.4.11.23
   L-alanyl-L-glutamine + H2O <-> L-alanine + L-glutamine  (cytosol)
   Genes: WP_000631568.1 or SAG0322_RS114945

3. Hydrolysis of L-alanyl-L-glutamate, EC 3.4.11.23
   L-alanyl-L-glutamate + H2O <-> L-alanine + L-glutamate  (cytosol)
   Genes: WP_000631568.1 or SAG0322_RS114945

4. Hydrolysis of L-alanylglycine, EC 3.4.11.23
   L-alanylglycine + H2O <-> L-alanine + Glycine  (cytosol)
   Genes: SAG0322_RS114945 or WP_000631568.1

5. Hydrolysis of L-alanyl-L-histidine, EC 3.4.11.23
   L-alanyl-L-histidine + H2O <-> L-alanine + L-histidine  (cytosol)
   Genes: WP_000631568.1 or SAG0322_RS114945

6. Hydrolysis of L-alanyl-L-leucine, EC 3.4.11.23
   L-alanyl-L-leucine + H2O <-> L-alanine + L-leucine  (cytosol)
   Genes: SAG0322_RS114945 or WP_000631568.1

7. Hydrolysis of L-alanyl-L-threonine, EC 3.4.11.23
   L-alanyl-L-threonine + H2O <-> L-alanine + L-threonine  (cytosol)
   Genes: WP_000631568.1 or SAG0322_RS114945

8. Hydrolysis of L-methionyl-L-alanine, EC 3.4.11.23
   H2O + L-methionyl-L-alanine <-> L-alanine + L-methionine  (cytosol)
   Genes: SAG0322_RS114945 or WP_000631568.1

9. Hydrolysis of Glycyl-L-methionine, EC 3.4.11.23
   Glycyl-L-methionine + H2O <-> Glycine + L-methionine  (cytosol)
   Genes: SAG0322_RS114945 or WP_000631568.1

10. Hydrolysis of Glycyl-L-asparagine, EC 3.4.11.23
   Glycyl-L-asparagine + H2O <-> L-asparagine + Glycine  (cytosol)
   Genes: SAG0322_RS114945 or WP_000631568.1

11. Hydrolysis of Glycyl-L-aspartate, EC 3.4.11.23
   Glycyl-L-aspartate + H2O <-> L-aspartate + Glycine  (cytosol)
   Genes: WP_000631568.1 or SAG0322_RS114945

12. Hydrolysis of Glycyl-L-glutamine, EC 3.4.11.23
   Glycyl-L-glutamine + H2O <-> L-glutamine + Glycine  (cytosol)
   Genes: WP_000631568.1 or SAG0322_RS114945

13. Hydrolysis of Glycyl-L-glutamate, EC 3.4.11.23
   Glycyl-L-glutamate + H2O <-> L-glutamate + Glycine  (cytosol)
   Genes: SAG0322_RS114945 or WP_000631568.1

14. Hydrolysis of Glycylleucine, EC 3.4.11.2
   Glycylleucine + H2O <-> Glycine + L-leucine  (cytosol)
   Genes: SAG0322_RS114945 or WP_000631568.1

15. Hydrolysis of Glycylphenylalanine, EC 3.4.11.2
   Glycylphenylalanine + H2O <-> Glycine + L-phenylalanine  (cytosol)
   Genes: WP_000631568.1 or SAG0322_RS114945

16. Hydrolysis of Prolylglycine, EC 3.4.13.18
   Glycylproline + H2O <-> Glycine + L-proline  (cytosol)
   Genes: WP_000631568.1 or SAG0322_RS114945

17. Hydrolysis of Glycyl-L-tyrosine, EC 3.4.11.23
   Glycyl-L-tyrosine + H2O <-> Glycine + L-tyrosine  (cytosol)
   Genes: WP_000631568.1 or SAG0322_RS114945

18. Gly-Cys aminopeptidase
   Gly-Cys + H2O -> L-cysteine + Glycine  (cytosol)
   Genes: WP_000631568.1 or SAG0322_RS114945

Genes: SAG0322_RS114945, WP_000631568.1

Subsystem: Peptide metabolism